dimethyl sulfide biosynthesis from methionine in an organism or community that the file does not name
Subsystem of GCA_002925905.1 (dienerlab/2026_strain_course), a genome-scale metabolic model of an organism or community that the file does not name. It holds 4 reactions and 8 genes.

1. L-methionine methanethiol-lyase (deaminating;2-oxobutanoate-forming), EC 4.4.1.11
   H2O + L-Methionine => NH3 + MTTL + 2-Oxobutyrate  (cytosol)
   Genes: PRDB01000001_1_353 or PRDB01000003_1_31 or PRDB01000004_1_52
   KEGG R00654; MetaNetX MNXR101474

2. Selenomethionine methanethiol-lyase (deaminating), EC 4.4.1.1, 4.4.1.28
   H2O + Selenomethionine <=> NH3 + 2-Oxobutyrate + Methaneselenol  (cytosol)
   Genes: PRDB01000001_1_353 or PRDB01000001_1_527 or PRDB01000001_1_818 or PRDB01000003_1_31 or PRDB01000004_1_52 or PRDB01000006_1_88 or PRDB01000010_1_104 or PRDB01000014_1_173
   KEGG R04770; MetaNetX MNXR109104

3. L-methionine methanethiol-lyase, EC 4.4.1.11
   L-Methionine <=> MTTL + 2-Aminobut-2-enoate  (cytosol)
   Genes: PRDB01000001_1_353 or PRDB01000003_1_31 or PRDB01000004_1_52
   KEGG R08635; MetaNetX MNXR112155

4. 2-Aminobut-2-enoate aminohydrolase (spontaneous), EC 4.4.1.1, 4.4.1.28
   H2O + 2-Aminobut-2-enoate => NH3 + 2-Oxobutyrate  (cytosol)
   Genes: PRDB01000001_1_353 or PRDB01000001_1_527 or PRDB01000001_1_818 or PRDB01000003_1_31 or PRDB01000004_1_52 or PRDB01000006_1_88 or PRDB01000010_1_104 or PRDB01000014_1_173
   KEGG R08637; MetaNetX MNXR112157